# Cardiolipin Biosynthesis CL(14:0/16:0/18:3(6Z,9Z,12Z)/18:3(6Z,9Z,12Z)) (SMP0082863, PW083881)

Organism: Caenorhabditis elegans
Category: Metabolite Pathway / Metabolic

## Steps
1. NADH + Dihydroxyacetone phosphate + Hydrogen Ion => NAD + Glycerol 3-phosphate; enzyme: Glycerol-3-phosphate dehydrogenase [NAD(+)], cytoplasmic (gpdh-2)
2. Tetradecanoyl-CoA + Glycerol 3-phosphate => Coenzyme A + LPA(14:0/0:0); enzyme: Probable glycerol-3-phosphate acyltransferase, mitochondrial (acl-6)
3. Palmityl-CoA + LPA(14:0/0:0) => Coenzyme A + PA(14:0/16:0); enzyme: Putative 1-acyl-sn-glycerol-3-phosphate acyltransferase acl-1 (acl-1)
4. Transport: PA(14:0/16:0) [Mitochondrial Outer Membrane] => PA(14:0/16:0) [Mitochondrial Inner Membrane]
5. Cytidine triphosphate + PA(14:0/16:0) => CDP-DG(14:0/16:0) + Pyrophosphate; enzyme: Phosphatidate cytidylyltransferase (cdgs-1); EC 2.7.7.41
6. CDP-DG(14:0/16:0) + Glycerol 3-phosphate => PGP(14:0/16:0) + Cytidine monophosphate; enzyme: CDP-diacylglycerol--glycerol-3-phosphate 3-phosphatidyltransferase (pgs-1); EC 2.7.8.5
7. PGP(14:0/16:0) + Water => PG(14:0/16:0) + Phosphate; enzyme: Uncharacterized protein (F13D11.3)
8. CDP-DG(18:3(6Z,9Z,12Z)/18:3(6Z,9Z,12Z)) + PG(14:0/16:0) => Cytidine monophosphate + CL(14:0/16:0/18:3(6Z,9Z,12Z)/18:3(6Z,9Z,12Z)); enzyme: Probable cardiolipin synthase (CMP-forming) (crls-1)

## Linked pathways
Glycolysis via Dihydroxyacetone phosphate

## Proteins
Probable glycerol-3-phosphate dehydrogenase 2 (gpdh-2, P34517); Probable cardiolipin synthase (CMP-forming) (crls-1, O01916); Uncharacterized protein (F13D11.3, Q19388); CDP-diacylglycerol--glycerol-3-phosphate 3-phosphatidyltransferase (pgs-1, Q9BL79); Phosphatidate cytidylyltransferase (cdgs-1, P53439); Putative 1-acyl-sn-glycerol-3-phosphate acyltransferase acl-1 (acl-1, Q93841); Probable glycerol-3-phosphate acyltransferase, mitochondrial (acl-6, Q22949)

## Metabolites
CDP-DG(14:0/16:0); CDP-DG(18:3(6Z,9Z,12Z)/18:3(6Z,9Z,12Z)); CL(14:0/16:0/18:3(6Z,9Z,12Z)/18:3(6Z,9Z,12Z)); Coenzyme A; Cytidine monophosphate; Cytidine triphosphate; Dihydroxyacetone phosphate; Glycerol 3-phosphate; Hydrogen Ion; LPA(14:0/0:0); NAD; NADH; PA(14:0/16:0); PG(14:0/16:0); PGP(14:0/16:0); Palmityl-CoA; Phosphate; Pyrophosphate; Tetradecanoyl-CoA; Water

## Summary
Cardiolipin (CL) is an important component of the inner mitochondrial membrane where it constitutes about 20% of the total lipid composition. It is essential for the optimal function of numerous enzymes that are involved in mitochondrial energy metabolism (Wikipedia). Cardiolipin biosynthesis occurs mainly in the mitochondria, but there also exists an alternative synthesis route for CDP-diacylglycerol that takes place in the endoplasmic reticulum. This second route may supplement this pathway. All membrane-localized enzymes are coloured dark green in the image. First, dihydroxyacetone phosphate (or glycerone phosphate) from glycolysis is used by the cytosolic enzyme glycerol-3-phosphate dehydrogenase [NAD(+)] to synthesize sn-glycerol 3-phosphate. Second, the mitochondrial outer membrane enzyme glycerol-3-phosphate acyltransferase esterifies an acyl-group to the sn-1 position of sn-glycerol 3-phosphate to form 1-acyl-sn-glycerol 3-phosphate (lysophosphatidic acid or LPA). Third, the enzyme 1-acyl-sn-glycerol-3-phosphate acyltransferase converts LPA into phosphatidic acid (PA or 1,2-diacyl-sn-glycerol 3-phosphate) by esterifying an acyl-group to the sn-2 position of the glycerol backbone. PA is then transferred to the inner mitochondrial membrane to continue cardiolipin synthesis. Fourth, magnesium-dependent phosphatidate cytidylyltransferase catalyzes the conversion of PA into CDP-diacylglycerol. Fifth, CDP-diacylglycerol--glycerol-3-phosphate 3-phosphatidyltransferase synthesizes phosphatidylglycerophosphate (PGP). Sixth, phosphatidylglycerophosphatase and protein-tyrosine phosphatase dephosphorylates PGP to form phosphatidylglycerol (PG). Last, cardiolipin synthase catalyzes the synthesis of cardiolipin by transferring a phosphatidyl group from a second CDP-diacylglycerol to PG.

## References
PMID 22409430, PMID 28978773, PMID 26121959, PMID 7906398, PMID 9851916, PMID 24449268